Pathway: Sulfur relay system - Haloarcula hispanica ATCC 33960
KEGG pathway hhi04122
Organism: Haloarcula hispanica ATCC 33960 (Prokaryotes > Archaea > Methanobacteriota > Haloarcula)
Derived from the reference map by orthology, which does not show that the pathway is active here.
Class: Genetic Information Processing > Folding, sorting and degradation

Interactions and regulation (reference wiring, genes placed by orthology):
- moaD/HAH_0666 [moaD] activates moaE.

Genes:
- sseA1 (HAH_2613): thiosulfate sulfurtransferase [K01011; EC 2.8.1.1, 2.8.1.2]
- sseA2 (HAH_2614): thiosulfate sulfurtransferase [K01011; EC 2.8.1.1, 2.8.1.2]
- HAH_5066: SirA family protein [K04085; EC 2.8.1.-]
- HAH_5317: SirA family protein [K04085; EC 2.8.1.-]
- moaE (HAH_1787): molybdenum cofactor biosynthesis protein [K03635; EC 2.8.1.12]
- moaA (HAH_1904): molybdenum cofactor biosynthesis protein [K03639; EC 4.1.99.22]
- HAH_0666: thiamineS protein [K03636]
- moaD (HAH_2551): molybdopterin converting factor subunit 1 [K03636]
- moaC (HAH_1788): putative molybdenum cofactor biosynthesis protein [K03637; EC 4.6.1.17]
